One subsystem of GCF_022693435.1 (pascalaldo/bigg_models_data), a genome-scale metabolic model of an organism or community that the file does not name: 4 reactions and 4 genes.
The model file names no subsystems; reactions are grouped by the subsystem or pathway that their identifiers have in BiGG, VMH, KEGG or MetaCyc, so a group may be only a fragment of its pathway.

reaction | equation | compartment | EC | gene rule | PMID
Anthranilate synthase 2 | Chorismate + Ammonium -> Anthranilate + H2O + H+ + Pyruvate | cytosol | 4.1.3.27 | CLOINNGCF_022693435_08275 and CLOINNGCF_022693435_08280 | -
ARNO | L-Arogenate + NAD+ -> CO2 + H+ + NADH + L-Tyrosine | cytosol | - | CLOINNGCF_022693435_01155 | -
L-Arogenate hydro-lyase | L-Arogenate -> CO2 + H2O + L-Phenylalanine | cytosol | 4.2.1.51, 4.2.1.91 | CLOINNGCF_022693435_01130 | -
C4HP | 3-(4-Hydroxyphenyl)pyruvate + H+ <-> 4-Hydroxyphenylacetaldehyde + CO2 | cytosol | - | - | -

Genes: CLOINNGCF_022693435_08275, CLOINNGCF_022693435_08280, CLOINNGCF_022693435_01155, CLOINNGCF_022693435_01130

Subsystem: Phenylalanine, tyrosine and tryptophan biosynthesis